Fructose and mannose metabolism - Mycobacterium tuberculosis CAS/NITR204
KEGG pathway mtuc00051
Organism: Mycobacterium tuberculosis CAS/NITR204 (Prokaryotes > Bacteria > Actinomycetota > Mycobacterium)
Projected from a reference pathway through KEGG orthologs, so not all of it need apply to this organism.
Class: Metabolism > Carbohydrate metabolism

[GDP-D-Rha biosynthesis, GDP-Man => GDP-D-Rha (module M01018, complete in this genome)]
(1) GDP-mannose => GDP-4-dehydro-6-deoxy-D-mannose. GDP-mannose <=> GDP-4-dehydro-6-deoxy-D-mannose + H2O (R00888, EC 4.2.1.47). Catalysed by GDPmannose 4,6-dehydratase: J113_10565.
(2) GDP-4-dehydro-6-deoxy-D-mannose <=> GDP-6-deoxy-D-mannose. GDP-6-deoxy-D-mannose + NAD+ <=> GDP-4-dehydro-6-deoxy-D-mannose + NADH + H+ (R03397, EC 1.1.1.281). Catalysed by GDP-4-dehydro-6-deoxy-D-mannose reductase: J113_00800. Alternatively: GDP-6-deoxy-D-mannose + NADP+ <=> GDP-4-dehydro-6-deoxy-D-mannose + NADPH + H+ (R03399, EC 1.1.1.281). Catalysed by GDP-4-dehydro-6-deoxy-D-mannose reductase: J113_00800.

[GDP-Man biosynthesis, Fru-6P => GDP-Man (module M01000, partly present)]
(1) D-Fructose 6-phosphate <=> D-Mannose 6-phosphate. D-Mannose 6-phosphate <=> D-Fructose 6-phosphate (R00772, EC 5.3.1.8). Catalysed by mannose-6-phosphate isomerase: J113_22700.
(2) D-Mannose 6-phosphate <=> D-Mannose 1-phosphate (R01818, EC 5.4.2.8). Catalysed by phosphomannomutase: manB (J113_22720).
(3) D-Mannose 1-phosphate => GDP-mannose. Reaction R00885. No gene is listed for this step.

[Further reactions]
- GDP-4-dehydro-6-deoxy-D-mannose => GDP-L-fucose. GDP-L-fucose + NADP+ <=> GDP-4-dehydro-6-deoxy-D-mannose + NADPH + H+ (R05692, EC 1.1.1.271). Catalysed by GDP-L-fucose synthase: J113_10570.
- D-Fructose 6-phosphate => D-Fructose 1,6-bisphosphate. ATP + D-Fructose 6-phosphate <=> ADP + D-Fructose 1,6-bisphosphate (R00756, EC 2.7.1.11). Catalysed by 6-phosphofructokinase 2: J113_13980; ATP-dependent phosphofructokinase / diphosphate-dependent phosphofructokinase: J113_20970.
- D-Fructose 1,6-bisphosphate => D-Fructose 6-phosphate. D-Fructose 1,6-bisphosphate + H2O <=> D-Fructose 6-phosphate + Orthophosphate (R00762, EC 3.1.3.11). Catalysed by fructose-bisphosphatase: J113_22410.
- D-Fructose 6-phosphate <=> D-Fructose 1,6-bisphosphate. Diphosphate + D-Fructose 6-phosphate <=> Orthophosphate + D-Fructose 1,6-bisphosphate (R00764, EC 2.7.1.90). Catalysed by ATP-dependent phosphofructokinase / diphosphate-dependent phosphofructokinase: J113_20970.
- D-Fructose 1,6-bisphosphate <=> D-Glyceraldehyde 3-phosphate. D-Fructose 1,6-bisphosphate <=> Glycerone phosphate + D-Glyceraldehyde 3-phosphate (R01068, EC 4.1.2.13). Catalysed by fructose-bisphosphate aldolase, class II: J113_02600.
- D-Glyceraldehyde 3-phosphate <=> Glycerone phosphate (R01015, EC 5.3.1.1). Catalysed by triosephosphate isomerase (TIM): tpiA (J113_10025).
- D-Fructose 1-phosphate <=> Glycerone phosphate + D-Glyceraldehyde (R02568, EC 4.1.2.13). Catalysed by fructose-bisphosphate aldolase, class II: J113_02600.
- L-Fuculose 1-phosphate => (S)-Lactaldehyde + Glycerone phosphate. L-Fuculose 1-phosphate <=> Glycerone phosphate + (S)-Lactaldehyde (R02262, EC 4.1.2.17). Catalysed by L-fuculose-phosphate aldolase: J113_05105.

[Modules complete in this genome]
- GDP-L-Fuc biosynthesis, GDP-Man => GDP-L-Fuc (M01016)
- GDP-D-Rha biosynthesis, GDP-Man => GDP-D-Rha (M01018)
